CoA synthesis in Bacillus atrophaeus Detrick 2
Subsystem of AGORA2 Bacillus atrophaeus Detrick 2, a genome-scale metabolic model of Bacillus atrophaeus Detrick 2, version 2.01. It holds 12 reactions and 13 genes.

- apoprotein + CoA -> acyl carrier protein + H+ + adenosine 3,5-bismonophosphate(4-) in the cytosol. acyl-carrier protein synthase (EC 2.7.8.7), encoded by BATRDET2_RS09790.
- ATP + pantetheine <-> ADP + H+ + Pantetheine 4-phosphate in the cytosol. ATP:Pantothenate 4-Phosphotransferase (EC 2.7.1.33), encoded by 720557.3.1034_9.peg or 720557.3.2984_7.peg.
- ATP + H+ + Pantetheine 4-phosphate -> Dephospho-CoA + Diphosphate in the cytosol. Phosphopantetheine Adenylyltransferase (Ec 2.7.7.3), encoded by 720557.3.3681_15.peg.
- ATP + Dephospho-CoA -> ADP + CoA + H+ in the cytosol. Dephospho Coenzyme A Kinase (EC 2.7.1.24), encoded by 720557.3.1340_12.peg.
- 2-Dehydropantoate <-> 3-methyl-2-oxobutanoate + formaldehyde in the cytosol. 2 dehydropantoate formaldehyde lyase 3 methyl 2 oxobutanoate forming, encoded by BATRDET2_RS18085.
- 3-methyl-2-oxobutanoate + H2O + 5,10-Methylenetetrahydrofolate -> 2-Dehydropantoate + 5,6,7,8-Tetrahydrofolate in the cytosol. 3-methyl-2-oxobutanoate hydroxymethyltransferase (EC 2.1.2.11), encoded by 720557.3.2019.peg.
- 2-Dehydropantoate + H+ + NADPH -> NADP+ + (R)-Pantoate in the cytosol. 2-dehydropantoate 2-reductase (EC 1.1.1.169), encoded by 720557.3.3616.peg or 720557.3.3691.peg or 720557.3.860.peg.
- beta-alanine + ATP + (R)-Pantoate -> AMP + H+ + (R)-Pantothenate + Diphosphate in the cytosol. pantothenate synthase (EC 6.3.2.1), encoded by 720557.3.2020.peg.
- ATP + (R)-Pantothenate -> D-4-Phosphopantothenate + ADP + H+ in the cytosol. Pantothenate Kinase (EC 2.7.1.33), encoded by 720557.3.1034_9.peg or 720557.3.2984_7.peg.
- D-4-Phosphopantothenate + ATP + L-cysteine -> N-((R)-4-Phosphopantothenoyl)-L-cysteine + AMP + H+ + Diphosphate in the cytosol. Phosphopantothenate-Cysteine Ligase (EC 6.3.2.-, 6.3.2.5), encoded by BATRDET2_RS17740.
- N-((R)-4-Phosphopantothenoyl)-L-cysteine + H+ -> CO2 + Pantetheine 4-phosphate in the cytosol. Phosphopantothenoylcysteine Decarboxylase (EC 4.1.1.36), encoded by 720557.3.3752.peg.
- D-4-Phosphopantothenate + CTP + L-cysteine -> N-((R)-4-Phosphopantothenoyl)-L-cysteine + CMP + H+ + Diphosphate in the cytosol. (R)-4-Phosphopantothenate:L-Cysteine Ligase Ec:6.3.2.5, encoded by 720557.3.3752.peg.